P1_A1 (Mvgnu/glyclact): Alternate Carbon and Nitrogen source, Dipeptide Metabolism
Organism: an organism or community that the file does not name
13 reactions and 1 gene.
The model file names no subsystems; reactions are grouped by the subsystem or pathway that their identifiers have in BiGG, VMH, KEGG or MetaCyc, so a group may be only a fragment of its pathway.

reaction | equation | compartment | EC | gene rule | PMID
Aminopeptidase  Ala His | L alaninylhistidine + H2O => L-Alanine + L-Histidine | cytosol | - | MBNKMGEK_05787 | -
Aminopeptidase  Ala Leu | L alaninylleucine + H2O => L-Alanine + L-Leucine | cytosol | - | MBNKMGEK_05787 | -
Hydrolysis of Leucylleucine in the small intestine for cellular uptake | H2O + Leucylleucine <=> 2 L-Leucine | cytosol | 3.4.13 | MBNKMGEK_05787 | -
Aminopeptidase  Ala Thr | L alaninylthreonine + H2O => L-Alanine + L-Threonine | cytosol | - | MBNKMGEK_05787 | -
Aminopeptidase  Ala Trp | L alaninyltryptophan + H2O => L-Alanine + L-Tryptophan | cytosol | - | MBNKMGEK_05787 | -
Aminopeptidase  Gly Gln | L glycinylglutamine + H2O => L-Glutamine + Glycine | cytosol | - | MBNKMGEK_05787 | -
Aminopeptidase  Gly Glu | L glycinylglutamate + H2O => L-Glutamate + Glycine | cytosol | - | MBNKMGEK_05787 | -
Aminopeptidase  Gly Met | L Glycinylmethionine + H2O => Glycine + L-Methionine | cytosol | - | MBNKMGEK_05787 | -
Aminopeptidase  Gly Ser | L glycinylserine + H2O => Glycine + L-Serine | cytosol | - | MBNKMGEK_05787 | -
Aminopeptidase  His Gly | H2O + L histidinylglycine => Glycine + L-Histidine | cytosol | - | MBNKMGEK_05787 | -
Aminopeptidase  His His | H2O + L histidinylhistidine => 2 L-Histidine | cytosol | - | MBNKMGEK_05787 | -
Hydrolysis of glycylycine for uptake | Glycylglycine + H2O => 2 Glycine | cytosol | - | MBNKMGEK_05787 | -
Hydrolysis of glycylphenylalanine | Glycylphenylalanine + H2O => Glycine + L-Phenylalanine | cytosol | 3.4.11.2 | MBNKMGEK_05787 | -